Lactobacillus taiwanensis strain 114t (Tjmoutinho/Lactobacillus): Arginine and proline metabolism
Organism: Lactobacillus taiwanensis
6 reactions and 4 genes.
The model file names no subsystems; reactions are grouped by the subsystem or pathway that their identifiers have in BiGG, VMH, KEGG or MetaCyc, so a group may be only a fragment of its pathway.

reaction | equation | compartment | EC | gene rule | PMID
rxn02374_c: L-glutamate 5-semialdehyde dehydratase (spontaneous) | L-Glutamate5-semialdehyde -> H2O + H+ + 1-Pyrroline-5-carboxylate | cytosol | - | - | -
rxn05127_c: gamma-glutamyl-gamma aminobutyric acid dehydrogenase | H2O + NADP + gamma-glutamyl-gamma-butyraldehyde -> NADPH + 2 H+ + gamma-Glutamyl-GABA | cytosol | 1.2.1.- | 508451_._11_._peg_._1864 | -
rxn00469_c: N2-Acetyl-L-ornithine amidohydrolase | H2O + N-Acetylornithine <-> Acetate + Ornithine | cytosol | 3.5.1.14, 3.5.1.16 | 508451_._11_._peg_._1365 | -
rxn00470_c: L-ornithine carboxy-lyase (putrescine-forming) | Ornithine + H+ -> CO2 + Putrescine | cytosol | 4.1.1.17 | 508451_._11_._peg_._1241 or 508451_._11_._peg_._1858 | -
rxn01851_c: 4-aminobutanal:NAD+ 1-oxidoreductase | H2O + NAD + 4-Aminobutanal -> NADH + 2 H+ + GABA | cytosol | 1.2.1.-, 1.2.1.19, 1.2.1.3 | 508451_._11_._peg_._1864 | -
rxn05126_c: rxn05126 | H2O + NAD + gamma-glutamyl-gamma-butyraldehyde -> NADH + 2 H+ + gamma-Glutamyl-GABA | cytosol | 1.2.1.- | 508451_._11_._peg_._1864 | -